Organism: Bos taurus
Category: Metabolite Pathway / Metabolic
Propagated by homology from SMP0021891

Reactions among these elements:
1. Dihydroxyacetone phosphate + NADH => Glycerol 3-phosphate + NAD; catalysed by Glycerol-3-phosphate dehydrogenase [NAD(+)], cytoplasmic (GPD1)
2. cis-Vaccenoyl-CoA + Glycerol 3-phosphate => Coenzyme A + LysoPA(18:1(11Z)/0:0); catalysed by Glycerol-3-phosphate acyltransferase (GNPAT), glycerol-3-phosphate acyltransferase
3. LysoPA(18:1(11Z)/0:0) + Erucoyl-CoA => Coenzyme A + PA(18:1(11Z)/22:1(13Z)); catalysed by 1-Acyl-sn-glycerol-3-phosphate acyltransferase (AGPAT1)
4. PA(18:1(11Z)/22:1(13Z)) + Water => DG(18:1(11Z)/22:1(13Z)/0:0) + Phosphate; catalysed by Phosphatidate phosphatase
5. DG(18:1(11Z)/22:1(13Z)/0:0) + Linoleoyl-CoA => TG(18:1(11Z)/22:1(13Z)/18:2(9Z,12Z)) + Coenzyme A; catalysed by Diacylglycerol O-acyltransferase

Proteins:
Glycerol-3-phosphate dehydrogenase [NAD(+)], cytoplasmic (GPD1, Q5EA88)

Metabolites:
cis-Vaccenoyl-CoA; Coenzyme A; DG(18:1(11Z)/22:1(13Z)/0:0); Dihydroxyacetone phosphate; Erucoyl-CoA; Glycerol 3-phosphate; Hydrogen Ion; Linoleoyl-CoA; LysoPA(18:1(11Z)/0:0); NAD; NADH; PA(18:1(11Z)/22:1(13Z)); Phosphate; TG(18:1(11Z)/22:1(13Z)/18:2(9Z,12Z)); Water

Summary:
A triglyceride (TG, triacylglycerol, TAG, or triacylglyceride) is an ester derived from glycerol and three fatty acids. Triglycerides are the main constituents of body fat in humans and other animals, as well as vegetable fat. They are also present in the blood to enable the bidirectional transference of adipose fat and blood glucose from the liver, and are a major component of human skin oils. (Wikipedia) De novo biosynthesis of triglycerides is also known as the phosphatidic acid pathway, and it is mainly associated with the liver and adipose tissue. All membrane-localized enzymes are coloured dark green in the image. First, dihydroxyacetone phosphate (or glycerone phosphate) from glycolysis is used by the cytosolic enzyme glycerol-3-phosphate dehydrogenase [NAD(+)] to synthesize sn-glycerol 3-phosphate. Second, the mitochondrial outer membrane enzyme glycerol-3-phosphate acyltransferase esterifies an acyl-group to the sn-1 position of sn-glycerol 3-phosphate to form 1-acyl-sn-glycerol 3-phosphate (lysophosphatidic acid or LPA). The next three steps are localized to the endoplasmic reticulum membrane. The enzyme 1-acyl-sn-glycerol-3-phosphate acyltransferase converts LPA into phosphatidic acid (1,2-diacyl-sn-glycerol 3-phosphate) by esterifying an acyl-group to the sn-2 position of the glycerol backbone. Next, magnesium-dependent phosphatidate phosphatase catalyzes the conversion of phosphatidic acid into diacylglycerol. Last, the enzyme diacylglycerol O-acyltransferase synthesizes triacylglycerol from diacylglycerol and a fatty acyl-CoA.

References:
PMID 16305752, PMID 16276094, PMID 11860120, PMID 19393038, PMID 11827942, PMID 12077321

Pathway: De Novo Triacylglycerol Biosynthesis TG(18:1(11Z)/22:1(13Z)/18:2(9Z,12Z)) (SMP0154843)